One subsystem of Skeletal Muscle ['T3(81459)'] (ACabbia/tissueModels-distance), a genome-scale metabolic model of an organism or community that the file does not name: 12 reactions and 17 genes.
The model file names no subsystems; reactions are grouped by the subsystem or pathway that their identifiers have in BiGG, VMH, KEGG or MetaCyc, so a group may be only a fragment of its pathway.

- ATP(4-) + L-fucose → ADP(3-) + L-fucopyranose 1-phosphate + proton in the cytoplasm. Fucokinase (EC 2.7.1.52), encoded by HGNC:29500.
- L-fucopyranose 1-phosphate + GTP(4-) + proton ⇌ GDP-L-fucose(2-) + diphosphate(3-) in the cytoplasm. fucose-1-phosphate guanylyltransferase (EC 2.7.7.30), encoded by HGNC:19661 or HGNC:3825.
- GDP-4-dehydro-6-deoxy-alpha-D-mannose(2-) + proton + NADPH(4-) → GDP-L-fucose(2-) + NADP(3-) in the cytoplasm. GDP-L-fucose synthase (EC 1.1.1.271), encoded by HGNC:12390.
- D-glucopyranose + proton + NADPH(4-) → NADP(3-) + sorbitol in the cytoplasm. aldose reductase (EC 1.1.1.19, 1.1.1.2, 1.1.1.21), encoded by HGNC:380 or HGNC:381 or HGNC:389.
- NAD(1-) + sorbitol → D-fructose + proton + NADH(2-) in the cytoplasm. sorbitol dehydrogenase (EC 1.1.1.14, 1.1.1.15), encoded by HGNC:11184.
- D-fructose + ITP(3-) → D-fructose 6-phosphate(2-) + proton + IDP(3-) in the cytoplasm. Glycolysis / Glyconeogenesis EC:2.7.1.1, encoded by HGNC:4922 or HGNC:4923 or HGNC:4925.
- ATP(4-) + D-fructose 6-phosphate(2-) → ADP(3-) + beta-D-fructofuranose 2,6-bisphosphate(4-) + proton in the cytoplasm. 6-phosphofructo-2-kinase (EC 2.7.1.105), encoded by HGNC:8872 or HGNC:8873 or HGNC:8874 or HGNC:8875.
- beta-D-fructofuranose 2,6-bisphosphate(4-) + water → D-fructose 6-phosphate(2-) + hydrogenphosphate in the cytoplasm. Fructose-2,6-bisphosphate 2-phosphatase (EC 3.1.3.46), encoded by HGNC:3606 or HGNC:3607 or HGNC:8872 or HGNC:8873 or HGNC:8874 or HGNC:8875.
- dATP(4-) + D-fructose → dADP(3-) + D-fructose 6-phosphate(2-) + proton in the cytoplasm. Glycolysis / Glyconeogenesis EC:2.7.1.1, encoded by HGNC:4922 or HGNC:4923 or HGNC:4925.
- ATP(4-) + D-glyceraldehyde → ADP(3-) + glyceraldehyde 3-phosphate(2-) + proton in the cytoplasm. triokinase (EC 2.7.1.28), no gene assigned.
- ITP(3-) + D-mannose → proton + IDP(3-) + D-mannose 6-phosphate in the cytoplasm. Glycolysis / Glyconeogenesis EC:2.7.1.1, encoded by HGNC:4922 or HGNC:4923 or HGNC:4925.
- dATP(4-) + D-mannose → dADP(3-) + proton + D-mannose 6-phosphate in the cytoplasm. Glycolysis / Glyconeogenesis EC:2.7.1.1, encoded by HGNC:4922 or HGNC:4923 or HGNC:4925.

Subsystem: Fructose and mannose metabolism